Saccharomyces cerevisiae-O-971.67342882049 (SandraCastilloPriego/CarveFungi), a genome-scale metabolic model of Saccharomyces cerevisiae: subsystems with one or two reactions
The model file names no subsystems; reactions are grouped by the subsystem or pathway that their identifiers have in BiGG, VMH, KEGG or MetaCyc, so a group may be only a fragment of its pathway.

superpathway of ergosterol biosynthesis I
1. (1.1.1.270) (UF00105_R)
   H+ + NADPH(4-) + zymosterone <=> NADP(3-) + zymosterol  (endoplasmic reticulum)
2. squalene synthase (2.5.1.21) (UF01156_R)
   2 2-trans,6-trans-farnesyl diphosphate(3-) + H+ + NADPH(4-) => NADP(3-) + 2 diphosphate(3-) + squalene  (endoplasmic reticulum)

Butanoate metabolism
1. (R.R)-Butane-2.3-diol:NAD+ oxidoreductase (1.1.1.4) (UF00243_C)
   (R)-acetoin + H+ + NADH(2-) <=> (R,R)-butane-2,3-diol + NAD(1-)  (cytosol)
   Genes: NP_009340.1 or NP_009341.2
2. (R,R)-Butane-2,3-diol:NAD+ oxidoreductase (UF00244_C), EC 1.1.1.4
   meso-butane-2,3-diol + NAD(1-) <=> (R)-acetoin + H+ + NADH(2-)  (cytosol)
   Genes: NP_009340.1 or NP_009341.2

superpathway of branched chain amino acid biosynthesis
1. (R)-2.3-dihydroxy-3-methylbutanoate:NADP+ oxidoreductase (isomerizing) (1.1.1.86|1.1.1.383) (UF00272_M)
   (S)-2-acetolactate + NADPH(4-) => (R)-2,3-dihydroxy-3-methylbutanoate + NADP(3-)  (mitochondrion)
   Genes: NP_013459.1

Taurine and hypotaurine metabolism
1. 3-Sulfo-L-alanine carboxy-lyase (taurine-forming) (4.1.1.15) (UF01882_C), EC 4.1.1.29
   H+ + L-cysteate(1-) => CO2 + taurine zwitterion  (cytosol)
   Genes: NP_013976.1
2. Taurine. 2-oxoglutarate:O2 oxidoreductase (sulfite-forming) (1.14.11.17) (UF00341_C), EC 1.14.11.-
   2-oxoglutarate + dioxygen + taurine zwitterion => ammonioacetaldehyde + CO2 + H+ + sulfite + succinate(2-)  (cytosol)
   Genes: NP_013043.1

Retinol metabolism
1. retinal:NAD+ oxidoreductase (1.2.1.36) (UF00500_C)
   H2O + NAD(1-) + All-trans-Retinal => 2 H+ + NADH(2-) + retinoate  (cytosol)

pyruvate fermentation to acetate and lactate I
1. pyruvate:NAD+ 2-oxidoreductase (CoA-acetylating) (1.2.4.1|1.8.1.4|2.3.1.12) (UF00553_M)
   coenzyme A(4-) + NAD(1-) + pyruvate => acetyl-CoA(4-) + CO2 + NADH(2-)  (mitochondrion)
   Genes: NP_116635.1 or NP_011709.1 or NP_014328.3 or NP_011105.4

superpathway of cytosolic glycolysis (plants), pyruvate dehydrogenase and TCA cycle
1. 2-Oxoglutarate dehydrogenase complex (1.2.4.2|1.8.1.4) (UF00554_M), EC 2.3.1.61
   2-oxoglutarate + coenzyme A(4-) + NAD(1-) => CO2 + NADH(2-) + succinyl-CoA  (mitochondrion)
   Genes: NP_012141.1 or NP_116635.1 or NP_010432.3

Synthesis and degradation of ketone bodies
1. acetyl-CoA:acetoacetyl-CoA C-acetyltransferase (thioester-hydrolysing. carboxymethyl-forming) (2.3.3.10) (UF01063_C)
   acetoacetyl-CoA(4-) + acetyl-CoA(4-) + H2O => coenzyme A(4-) + H+ + (S)-3-hydroxy-3-methylglutaryl-CoA  (cytosol)
2. (S)-3-hydroxy-3-methylglutaryl-CoA acetoacetate-lyase (acetyl-CoA-forming) (4.1.3.4) (UF01955_C)
   (S)-3-hydroxy-3-methylglutaryl-CoA => acetoacetate + acetyl-CoA(4-)  (cytosol)
   Genes: NP_011801.1

N-Glycan biosynthesis
1. GDPmannose:dolichyl-phosphate O-D-mannosyltransferase (2.4.1.83) (UF01112_R)
   dolichyl phosphate + GDP-alpha-D-mannose(2-) => dolichyl D-mannosyl phosphate + GDP(3-) + 2 H+  (endoplasmic reticulum)

ubiquinol-6 bypass biosynthesis (eukaryotic)
1. (2.5.1.-) (UF01140_M), EC 2.5.1.87
   3,4-dihydroxybenzoate + all-trans-hexaprenyl diphosphate => 3-hexaprenyl-4,5-dihydroxybenzoate + diphosphate(3-)  (mitochondrion)
   Genes: NP_010088.1

ophiobolin F biosynthesis
1. geranylgeranyl-diphosphate:isopentenyl-diphosphate transtransferase (2.5.1.81) (UF01174_C), EC 2.5.1.87
   geranylgeranyl diphosphate(3-) + isopentenyl diphosphate => all-trans-pentaprenyl diphosphate(3-) + diphosphate(3-)  (cytosol)
2. geranylgeranyl-diphosphate:isopentenyl-diphosphate transtransferase (2.5.1.81) (UF01174_R), EC 2.5.1.87
   geranylgeranyl diphosphate(3-) + isopentenyl diphosphate => all-trans-pentaprenyl diphosphate(3-) + diphosphate(3-)  (endoplasmic reticulum)

L-tryptophan degradation VIII (to tryptophol)
1. L-Tryptophan:phenylpyruvate aminotransferase (2.6.1.28) (UF01212_C)
   keto-phenylpyruvate + L-tryptophan zwitterion => 3-(indol-3-yl)pyruvate + L-phenylalanine zwitterion  (cytosol)
   Genes: NP_012005.1

Biotin metabolism
1. S-Adenosyl-L-methionine:8-amino-7-oxononanoate aminotransferase (2.6.1.62) (UF01232_C)
   8-amino-7-oxonooic acid zwitterion + S-adenosyl-L-methionine zwitterion + H+ <=> S-adenosyl-4-methylthio-2-oxobutanoate + 7,8-diaminonooate cation  (cytosol)
   Genes: NP_014456.1

sedoheptulose bisphosphate bypass
1. phosphofructokinase (2.7.1.11) (UF01285_C)
   ATP(4-) + sedoheptulose 7-phosphate(2-) => ADP(3-) + H+ + sedoheptulose 1,7-bisphosphate(4-)  (cytosol)
   Genes: NP_011756.1 or NP_013932.1

NAD/NADH phosphorylation and dephosphorylation
1. ATP:NADH 2'-phosphotransferase (2.7.1.86) (UF01399_M)
   ATP(4-) + NADH(2-) => ADP(3-) + H+ + NADPH(4-)  (mitochondrion)
   Genes: NP_015136.1
2. (3.1.3.-) (UF01607_C)
   H2O + NADPH(4-) => NADH(2-) + phosphate  (cytosol)

Thiamine metabolism
1. ATP:thiamine diphosphotransferase (2.7.6.2) (UF01463_C)
   ATP(4-) + thiamine(1+) => AMP(2-) + H+ + thiamine(+) diphosphate(3-)  (cytosol)
   Genes: NP_012676.3 or NP_014786.1
2. ATP:thiamine-diphosphate phosphotransferase (2.7.4.15|2.7.6.2) (UF01414_C)
   ATP(4-) + thiamine(+) diphosphate(3-) => ADP(3-) + thiamine(+) triphosphate(4-)  (cytosol)
   Genes: NP_012676.3 or NP_014786.1

inositol diphosphates biosynthesis
1. ATP:1D-myo-inositol 1-diphosphate 2.3.4.5.6-pentakisphosphate 5-phosphotransferase (2.7.4.21) (UF01418_C)
   ATP(4-) + H+ + 1-diphospho-1D-myo-inositol 2,3,4,5,6-pentakisphosphate(13-) => ADP(3-) + 1,5-bis(diphospho)-1D-myo-inositol 2,3,4,6-tetrakisphosphate(13-)  (cytosol)
   Genes: NP_010300.3

Ether lipid metabolism
1. (2.7.8.2) (UF01487_C)
   1,2-diacyl-sn-glycerol + CDP-choline(1-) => CMP(2-) + 1,2-diacyl-sn-glycero-3-phosphocholine  (cytosol)
   Genes: NP_011991.1
2. (2.7.8.2) (UF01487_R)
   1,2-diacyl-sn-glycerol + CDP-choline(1-) => CMP(2-) + 1,2-diacyl-sn-glycero-3-phosphocholine  (endoplasmic reticulum)

tRNA splicing I
1. phosphohydrolase (3.1.4.-) (UF01677_C)
   ADP-D-ribose 1',2'-cyclic phosphate(3-) + H2O => ADP ribose 1''-phosphate + H+  (cytosol)

firefly bioluminescence
1. (3.2.1.21) (UF01722_C)
   alpha-D-glucose + hydroquinone => arbutin + H2O  (cytosol)
   Genes: NP_012528.1

superpathway of chorismate metabolism
1. GTP 7,8-8,9-dihydrolase(3.5.4.16) (UF01797_C)
   GTP(4-) + H2O => 7,8-dihydroneopterin 3'-triphosphate(4-) + formate + H+  (cytosol)
   Genes: NP_011783.1

Cyanoamino acid metabolism
1. alpha-Aminopropiononitrile aminohydrolase (3.5.5.1) (UF01812_C)
   alpha-aminopropionitrile + 2 H2O + H+ => L-alanine zwitterion + ammonium  (cytosol)
   Genes: NP_012102.1
2. gamma-Amino-gamma-cyanobutanoate aminohydrolase (3.5.5.1) (UF01813_C)
   gamma-amino-gamma-cyanobutanoate + 2 H2O => L-glutamate + ammonium  (cytosol)
   Genes: NP_012102.1

(aminomethyl)phosphonate degradation
1. diphosphate phosphohydrolase (3.6.1.1) (UF01821_C)
   H2O + diphosphate(3-) => H+ + 2 phosphate  (cytosol)
   Genes: NP_013994.1 or NP_009565.1
2. diphosphate phosphohydrolase (3.6.1.1) (UF01821_M)
   H2O + diphosphate(3-) => H+ + 2 phosphate  (mitochondrion)
   Genes: NP_013994.1

pyruvate fermentation to ethanol II
1. pyruvate carboxy-lyase (acetaldehyde-forming) (4.1.1.1) (UF01871_C)
   H+ + pyruvate => acetaldehyde + CO2  (cytosol)
   Genes: NP_010203.1 or NP_013145.1 or NP_013235.1

pyruvate fermentation to acetoin III
1. pyruvate decarboxylase facilitated (4.1.1.1) (UF01872_C)
   acetaldehyde + H+ + pyruvate => (R)-acetoin + CO2  (cytosol)
   Genes: NP_010203.1 or NP_013145.1 or NP_013235.1
2. (4.1.1.1) (UF02885_C)
   2 acetaldehyde => (R)-acetoin  (cytosol)
   Genes: NP_010203.1 or NP_013145.1 or NP_013235.1

fatty acid elongation -- saturated
1. 3-hydroxyacyl-[acyl-carrier-protein] dehydratase (4.2.1.59) (UF02101_C), EC 2.3.1.86
   (R)-3-hydroxy-butanoyl-[acp] + 2 H+ => (2E)-butenoyl-[acp] + H2O  (cytosol)
   Genes: NP_012739.1
2. 3-hydroxyacyl-[acyl-carrier-protein] dehydratase (4.2.1.59) (UF02103_C), EC 2.3.1.86
   (R)-3-hydroxy-octanoyl-[acp] + 2 H+ => H2O + (2E)-octenoyl-[acp]  (cytosol)
   Genes: NP_012739.1

L-tryptophan degradation XI (mammalian, via kynurenine)
1. spontaneous reaction (UF02907_C)
   4-(2-aminophenyl)-2,4-dioxobutanoate => H2O + kynurenate  (cytosol)

dehydro-D-arabinono-1,4-lactone biosynthesis
1. UF03570_C, EC 1.1.3.37
   D-arabinono-1,4-lactone + dioxygen => hydrogen peroxide + dehydro-D-arabinono-1,4-lactone  (cytosol)
   Genes: NP_013624.1

superoxide radicals degradation
1. superoxide:superoxide oxidoreductase (UF03572_M), EC 1.15.1.1
   2 superoxide + 2 H+ => hydrogen peroxide + dioxygen  (mitochondrion)
   Genes: NP_010634.3 or NP_012635.1

Aminobenzoate degradation
1. 4-nitrophenyl phosphate phosphohydrolase (UF04590_C), EC 3.1.3.1, 3.1.3.2, 3.1.3.41
   H2O + 4-nitrophenyl phosphate <=> H+ + phosphate + 4-nitrophenol  (cytosol)
   Genes: NP_010260.1 or NP_012087.1 or NP_009650.1 or NP_009651.3 or NP_009434.1 or NP_012879.1

N6-L-threonylcarbamoyladenosine37-modified tRNA biosynthesis
1. ATP:L-threonyl,bicarbonate adenylyltransferase (UF04591_C), EC 2.7.7.87
   ATP(4-) + hydrogencarbonate + D-threonine => diphosphate(3-) + H2O + L-threonylcarbamoyl adenylate  (cytosol)
   Genes: NP_011346.1